Pathway: Valine, leucine and isoleucine degradation - Streptomyces sp. PBH53
KEGG pathway stpb00280
Organism: Streptomyces sp. PBH53 (Prokaryotes > Bacteria > Actinomycetota > Streptomyces)
Projected from a reference pathway through KEGG orthologs, so not all of it need apply to this organism.
Class: Metabolism > Amino acid metabolism

Propanoyl-CoA metabolism, propanoyl-CoA => succinyl-CoA (module M00741, complete in this genome)
1. Propanoyl-CoA => (S)-Methylmalonyl-CoA. ATP + Propanoyl-CoA + HCO3- <=> ADP + Orthophosphate + (S)-Methylmalonyl-CoA (R01859, EC 6.4.1.3). Catalysed by acetyl-CoA/propionyl-CoA/long-chain acyl-CoA carboxylase, biotin carboxylase, biotin carboxyl carrier protein: QR97_05550; propionyl-CoA/long-chain acyl-CoA carboxylase carboxyl transferase subunit: QR97_05570, QR97_26045; acyl-CoA carboxylase epsilon subunit: QR97_05565.
2. (S)-Methylmalonyl-CoA <=> (R)-Methylmalonyl-CoA. (R)-Methylmalonyl-CoA <=> (S)-Methylmalonyl-CoA (R02765, EC 5.1.99.1). Catalysed by methylmalonyl-CoA/ethylmalonyl-CoA epimerase: QR97_08435.
3. (R)-Methylmalonyl-CoA <=> Succinyl-CoA (R00833, EC 5.4.99.2). Catalysed by methylmalonyl-CoA mutase: QR97_21170, QR97_21175; methylmalonyl-CoA mutase, N-terminal domain: QR97_14395.

Leucine degradation, leucine => acetoacetate + acetyl-CoA (module M00036, partly present)
1. L-Leucine <=> 4-Methyl-2-oxopentanoate. L-Leucine + 2-Oxoglutarate <=> 4-Methyl-2-oxopentanoate + L-Glutamate (R01090, EC 2.6.1.42). Catalysed by branched-chain amino acid aminotransferase: QR97_09170, QR97_39090.
2. 4-Methyl-2-oxopentanoate + Enzyme N6-(lipoyl)lysine => [Dihydrolipoyllysine-residue (2-methylpropanoyl)transferase] S-(3-methylbutanoyl)dihydrolipoyllysine. 4-Methyl-2-oxopentanoate + Thiamin diphosphate <=> 3-Methyl-1-hydroxybutyl-ThPP + CO2 (R07601, EC 1.2.4.4). Catalysed by 2-oxoisovalerate dehydrogenase E1 component subunit alpha: QR97_10780, QR97_10840; 2-oxoisovalerate dehydrogenase E1 component subunit beta: QR97_10785, QR97_10845. Then: 3-Methyl-1-hydroxybutyl-ThPP + Enzyme N6-(lipoyl)lysine <=> [Dihydrolipoyllysine-residue (2-methylpropanoyl)transferase] S-(3-methylbutanoyl)dihydrolipoyllysine + Thiamin diphosphate (R07602, EC 1.2.4.4). Catalysed by 2-oxoisovalerate dehydrogenase E1 component subunit alpha: QR97_10780, QR97_10840; 2-oxoisovalerate dehydrogenase E1 component subunit beta: QR97_10785, QR97_10845.
3. [Dihydrolipoyllysine-residue (2-methylpropanoyl)transferase] S-(3-methylbutanoyl)dihydrolipoyllysine => 3-Methylbutanoyl-CoA + Enzyme N6-(dihydrolipoyl)lysine. 3-Methylbutanoyl-CoA + Enzyme N6-(dihydrolipoyl)lysine <=> CoA + [Dihydrolipoyllysine-residue (2-methylpropanoyl)transferase] S-(3-methylbutanoyl)dihydrolipoyllysine (R04097, EC 2.3.1.168). Catalysed by 2-oxoisovalerate dehydrogenase E2 component (dihydrolipoyl transacylase): QR97_10790, QR97_10850.
4. Enzyme N6-(dihydrolipoyl)lysine => Enzyme N6-(lipoyl)lysine. Enzyme N6-(dihydrolipoyl)lysine + NAD+ <=> Enzyme N6-(lipoyl)lysine + NADH + H+ (R07618, EC 1.8.1.4). Catalysed by dihydrolipoyl dehydrogenase: QR97_02770, QR97_22780.
5. From the product of step 3: 3-Methylbutanoyl-CoA => 3-Methylcrotonyl-CoA. 3-Methylbutanoyl-CoA + FAD <=> 3-Methylcrotonyl-CoA + FADH2 (R04095, EC 1.3.8.7). Catalysed by acyl-CoA dehydrogenase: QR97_10210, QR97_38835, QR97_39565.
6. 3-Methylcrotonyl-CoA => 3-Methylglutaconyl-CoA. ATP + 3-Methylcrotonyl-CoA + HCO3- <=> ADP + Orthophosphate + 3-Methylglutaconyl-CoA (R04138, EC 6.4.1.4). Catalysed by 3-methylcrotonyl-CoA carboxylase alpha subunit: QR97_06920; 3-methylcrotonyl-CoA carboxylase beta subunit: QR97_06915.
7. 3-Methylglutaconyl-CoA <=> (S)-3-Hydroxy-3-methylglutaryl-CoA. Reaction R02085. No gene is listed for this step.
8. (S)-3-Hydroxy-3-methylglutaryl-CoA => Acetoacetate. (S)-3-Hydroxy-3-methylglutaryl-CoA <=> Acetyl-CoA + Acetoacetate (R01360, EC 4.1.3.4). Catalysed by hydroxymethylglutaryl-CoA lyase: QR97_06925.

Further reactions
  L-Leucine <=> 4-Methyl-2-oxopentanoate. L-Leucine + H2O + NAD+ <=> 4-Methyl-2-oxopentanoate + Ammonia + NADH + H+ (R01088, EC 1.4.1.9). Catalysed by leucine dehydrogenase: QR97_36800.
  3-Methyl-2-oxobutanoic acid + Thiamin diphosphate => 2-Methyl-1-hydroxypropyl-ThPP. 3-Methyl-2-oxobutanoic acid + Thiamin diphosphate <=> 2-Methyl-1-hydroxypropyl-ThPP + CO2 (R07599, EC 1.2.4.4). Catalysed by 2-oxoisovalerate dehydrogenase E1 component subunit alpha: QR97_10780, QR97_10840; 2-oxoisovalerate dehydrogenase E1 component subunit beta: QR97_10785, QR97_10845.
  2-Methyl-1-hydroxypropyl-ThPP + Enzyme N6-(lipoyl)lysine <=> [Dihydrolipoyllysine-residue (2-methylpropanoyl)transferase] S-(2-methylpropanoyl)dihydrolipoyllysine + Thiamin diphosphate (R07600, EC 1.2.4.4). Catalysed by 2-oxoisovalerate dehydrogenase E1 component subunit alpha: QR97_10780, QR97_10840; 2-oxoisovalerate dehydrogenase E1 component subunit beta: QR97_10785, QR97_10845.
  (S)-3-Methyl-2-oxopentanoic acid + Thiamin diphosphate => 2-Methyl-1-hydroxybutyl-ThPP. (S)-3-Methyl-2-oxopentanoic acid + Thiamin diphosphate <=> 2-Methyl-1-hydroxybutyl-ThPP + CO2 (R07603, EC 1.2.4.4). Catalysed by 2-oxoisovalerate dehydrogenase E1 component subunit alpha: QR97_10780, QR97_10840; 2-oxoisovalerate dehydrogenase E1 component subunit beta: QR97_10785, QR97_10845.
  Enzyme N6-(lipoyl)lysine + 2-Methyl-1-hydroxybutyl-ThPP => [Dihydrolipoyllysine-residue (2-methylpropanoyl)transferase] S-(2-methylbutanoyl)dihydrolipoyllysine + Thiamin diphosphate. 2-Methyl-1-hydroxybutyl-ThPP + Enzyme N6-(lipoyl)lysine <=> [Dihydrolipoyllysine-residue (2-methylpropanoyl)transferase] S-(2-methylbutanoyl)dihydrolipoyllysine + Thiamin diphosphate (R07604, EC 1.2.4.4). Catalysed by 2-oxoisovalerate dehydrogenase E1 component subunit alpha: QR97_10780, QR97_10840; 2-oxoisovalerate dehydrogenase E1 component subunit beta: QR97_10785, QR97_10845.
  [Dihydrolipoyllysine-residue (2-methylpropanoyl)transferase] S-(2-methylbutanoyl)dihydrolipoyllysine => (S)-2-Methylbutanoyl-CoA + Enzyme N6-(dihydrolipoyl)lysine. (S)-2-Methylbutanoyl-CoA + Enzyme N6-(dihydrolipoyl)lysine <=> CoA + [Dihydrolipoyllysine-residue (2-methylpropanoyl)transferase] S-(2-methylbutanoyl)dihydrolipoyllysine (R03174, EC 2.3.1.168). Catalysed by 2-oxoisovalerate dehydrogenase E2 component (dihydrolipoyl transacylase): QR97_10790, QR97_10850.
  (S)-2-Methylbutanoyl-CoA => 2-Methylbut-2-enoyl-CoA. (S)-2-Methylbutanoyl-CoA + Acceptor <=> 2-Methylbut-2-enoyl-CoA + Reduced acceptor (R03172, EC 1.3.8.5, 1.3.8.7). Catalysed by acyl-CoA dehydrogenase: QR97_10210, QR97_38835, QR97_39565; short-chain 2-methylacyl-CoA dehydrogenase: QR97_06930.
  2-Methylbut-2-enoyl-CoA => (2S,3S)-3-Hydroxy-2-methylbutanoyl-CoA. (2S,3S)-3-Hydroxy-2-methylbutanoyl-CoA <=> 2-Methylbut-2-enoyl-CoA + H2O (R04204, EC 4.2.1.17). Catalysed by enoyl-CoA hydratase: QR97_08775; 3-hydroxyacyl-CoA dehydrogenase / enoyl-CoA hydratase / 3-hydroxybutyryl-CoA epimerase: QR97_18075.
  (2S,3S)-3-Hydroxy-2-methylbutanoyl-CoA <=> 2-Methylacetoacetyl-CoA. (2S,3S)-3-Hydroxy-2-methylbutanoyl-CoA + NAD+ <=> 2-Methylacetoacetyl-CoA + NADH + H+ (R04203, EC 1.1.1.35). Catalysed by 3-hydroxyacyl-CoA dehydrogenase / enoyl-CoA hydratase / 3-hydroxybutyryl-CoA epimerase: QR97_18075.
  2-Methylacetoacetyl-CoA => Propanoyl-CoA + Acetyl-CoA. Propanoyl-CoA + Acetyl-CoA <=> CoA + 2-Methylacetoacetyl-CoA (R00927, EC 2.3.1.16). Catalysed by acetyl-CoA acyltransferase: QR97_05445, QR97_22425, QR97_25295, QR97_26600.
  Acetyl-CoA <=> Acetoacetyl-CoA. 2 Acetyl-CoA <=> CoA + Acetoacetyl-CoA (R00238, EC 2.3.1.16, 2.3.1.9). Catalysed by acetyl-CoA C-acetyltransferase: QR97_06590, QR97_08440, QR97_18070, QR97_19100, QR97_28385; acetyl-CoA acyltransferase: QR97_05445, QR97_22425, QR97_25295, QR97_26600.
  Acetyl-CoA + Acetoacetyl-CoA => (S)-3-Hydroxy-3-methylglutaryl-CoA. (S)-3-Hydroxy-3-methylglutaryl-CoA + CoA <=> Acetyl-CoA + H2O + Acetoacetyl-CoA (R01978, EC 2.3.3.10). Catalysed by hydroxymethylglutaryl-CoA synthase: QR97_26165.
  [Dihydrolipoyllysine-residue (2-methylpropanoyl)transferase] S-(2-methylpropanoyl)dihydrolipoyllysine => 2-Methylpropanoyl-CoA + Enzyme N6-(dihydrolipoyl)lysine. 2-Methylpropanoyl-CoA + Enzyme N6-(dihydrolipoyl)lysine <=> CoA + [Dihydrolipoyllysine-residue (2-methylpropanoyl)transferase] S-(2-methylpropanoyl)dihydrolipoyllysine (R02662, EC 2.3.1.168). Catalysed by 2-oxoisovalerate dehydrogenase E2 component (dihydrolipoyl transacylase): QR97_10790, QR97_10850.
  2-Methylpropanoyl-CoA => 2-Methylprop-2-enoyl-CoA. 2-Methylpropanoyl-CoA + Acceptor <=> 2-Methylprop-2-enoyl-CoA + Reduced acceptor (R02661, EC 1.3.8.5, 1.3.8.7). Catalysed by acyl-CoA dehydrogenase: QR97_10210, QR97_38835, QR97_39565; short-chain 2-methylacyl-CoA dehydrogenase: QR97_06930.
  2-Methylprop-2-enoyl-CoA => (S)-3-Hydroxyisobutyryl-CoA. 2-Methylprop-2-enoyl-CoA + H2O <=> (S)-3-Hydroxyisobutyryl-CoA (R04224, EC 4.2.1.17). Catalysed by enoyl-CoA hydratase: QR97_08775; 3-hydroxyacyl-CoA dehydrogenase / enoyl-CoA hydratase / 3-hydroxybutyryl-CoA epimerase: QR97_18075.
  (S)-3-Hydroxyisobutyrate <=> (S)-Methylmalonate semialdehyde. (S)-3-Hydroxyisobutyrate + NAD+ <=> (S)-Methylmalonate semialdehyde + NADH + H+ (R05066, EC 1.1.1.31). Catalysed by 3-hydroxyisobutyrate dehydrogenase: QR97_12050, QR97_13695, QR97_39210.
  (S)-Methylmalonate semialdehyde => Methylmalonate. (S)-Methylmalonate semialdehyde + NAD+ + H2O <=> Methylmalonate + NADH + H+ (R03869, EC 1.2.1.3). Catalysed by aldehyde dehydrogenase (NAD+): QR97_02460, QR97_05500, QR97_10305, QR97_13030, QR97_38165.
  Methylmalonate => (R)-Methylmalonyl-CoA. Methylmalonate + CoA + ATP <=> (R)-Methylmalonyl-CoA + AMP + Diphosphate (R03383, EC 6.2.1.-). Catalysed by malonyl-CoA/methylmalonyl-CoA synthetase: QR97_04970.
  3-Methylcrotonyl-CoA <=> 3-Hydroxyisovaleryl-CoA. 3-Hydroxyisovaleryl-CoA <=> 3-Methylcrotonyl-CoA + H2O (R04137, EC 4.2.1.17). Catalysed by enoyl-CoA hydratase: QR97_08775; 3-hydroxyacyl-CoA dehydrogenase / enoyl-CoA hydratase / 3-hydroxybutyryl-CoA epimerase: QR97_18075.
  Acetoacetate <=> Acetoacetyl-CoA. Succinyl-CoA + Acetoacetate <=> Succinate + Acetoacetyl-CoA (R00410, EC 2.8.3.5). Catalysed by 3-oxoacid CoA-transferase subunit A: QR97_17965; 3-oxoacid CoA-transferase subunit B: QR97_17960.
  Acetoacetate => Acetoacetyl-CoA. ATP + Acetoacetate + CoA <=> AMP + Diphosphate + Acetoacetyl-CoA (R01357, EC 6.2.1.16). Catalysed by acetoacetyl-CoA synthetase: QR97_30235.
  L-Valine <=> 3-Methyl-2-oxobutanoic acid. L-Valine + 2-Oxoglutarate <=> 3-Methyl-2-oxobutanoic acid + L-Glutamate (R01214, EC 2.6.1.42). Catalysed by branched-chain amino acid aminotransferase: QR97_09170, QR97_39090.
  L-Valine <=> 3-Methyl-2-oxobutanoic acid. L-Valine + H2O + NAD+ <=> 3-Methyl-2-oxobutanoic acid + Ammonia + NADH + H+ (R01434, EC 1.4.1.23, 1.4.1.9). Catalysed by leucine dehydrogenase: QR97_36800; valine dehydrogenase (NAD+): QR97_17800.
  2-Methyl-3-oxopropanoate => Propanoyl-CoA. 2-Methyl-3-oxopropanoate + CoA + NAD+ <=> Propanoyl-CoA + CO2 + NADH + H+ (R00922, EC 1.2.1.27). Catalysed by malonate-semialdehyde dehydrogenase (acetylating) / methylmalonate-semialdehyde dehydrogenase: QR97_06680.
  L-Isoleucine <=> (S)-3-Methyl-2-oxopentanoic acid. L-Isoleucine + 2-Oxoglutarate <=> (S)-3-Methyl-2-oxopentanoic acid + L-Glutamate (R02199, EC 2.6.1.42). Catalysed by branched-chain amino acid aminotransferase: QR97_09170, QR97_39090.
  L-3-Aminoisobutanoate <=> (S)-Methylmalonate semialdehyde. L-3-Aminoisobutanoate + 2-Oxoglutarate <=> (S)-Methylmalonate semialdehyde + L-Glutamate (R04188, EC 2.6.1.22). Catalysed by 4-aminobutyrate aminotransferase / (S)-3-amino-2-methylpropionate transaminase / 5-aminovalerate transaminase: QR97_19225.

Compounds on the reference map, across all species
Acetyl-CoA; Thiamin diphosphate; Succinyl-CoA; Propanoyl-CoA; L-Leucine; 3-Methyl-2-oxobutanoic acid; Acetoacetate; L-Valine; 4-Methyl-2-oxopentanoate; Acetoacetyl-CoA; 2-Methyl-3-oxopropanoate; (S)-3-Hydroxy-3-methylglutaryl-CoA; L-Isoleucine; 2-Methylpropanoyl-CoA; (S)-3-Methyl-2-oxopentanoic acid; (S)-Methylmalonyl-CoA; (R)-3-Amino-2-methylpropanoate; (R)-Methylmalonyl-CoA; Methylmalonate; 3-Methylbutanoyl-CoA; 3-Methylcrotonyl-CoA; 3-Methylglutaconyl-CoA; L-3-Aminoisobutanoate; 2-Methylacetoacetyl-CoA; 2-Methylbut-2-enoyl-CoA; 2-Methylprop-2-enoyl-CoA; (2S,3S)-3-Hydroxy-2-methylbutanoyl-CoA; Branched chain fatty acid; 3-Hydroxyisovaleryl-CoA; (S)-3-Hydroxyisobutyryl-CoA; (S)-3-Hydroxyisobutyrate; (S)-Methylmalonate semialdehyde; Enzyme N6-(lipoyl)lysine; Enzyme N6-(dihydrolipoyl)lysine; 3-Methyl-1-hydroxybutyl-ThPP; [Dihydrolipoyllysine-residue (2-methylpropanoyl)transferase] S-(3-methylbutanoyl)dihydrolipoyllysine; 2-Methyl-1-hydroxypropyl-ThPP; [Dihydrolipoyllysine-residue (2-methylpropanoyl)transferase] S-(2-methylpropanoyl)dihydrolipoyllysine; 2-Methyl-1-hydroxybutyl-ThPP; [Dihydrolipoyllysine-residue (2-methylpropanoyl)transferase] S-(2-methylbutanoyl)dihydrolipoyllysine; (S)-2-Methylbutanoyl-CoA; 3-Hydroxyisovalerate

Modules complete in this genome
  Propanoyl-CoA metabolism, propanoyl-CoA => succinyl-CoA (M00741)

Related pathways
  Citrate cycle (TCA cycle); Pyrimidine metabolism; Valine, leucine and isoleucine biosynthesis; Propanoate metabolism; Terpenoid backbone biosynthesis; Biosynthesis of type II polyketide backbone
